Metabolic pathways - Leptospira interrogans serovar Copenhageni (part 3 of 6)
KEGG pathway lic01100
Organism: Leptospira interrogans serovar Copenhageni (Prokaryotes > Bacteria > Spirochaetota > Leptospira)
The steps and any description are KEGG's general ones. This genome's genes are matched to them by orthology.

Histidine biosynthesis, PRPP => histidine (module M00026, partly present):
Step 6: D-erythro-1-(Imidazol-4-yl)glycerol 3-phosphate <=> 3-(Imidazol-4-yl)-2-oxopropyl phosphate. D-erythro-1-(Imidazol-4-yl)glycerol 3-phosphate <=> 3-(Imidazol-4-yl)-2-oxopropyl phosphate + H2O (R03457, EC 4.2.1.19). Catalysed by imidazoleglycerol-phosphate dehydratase: hisB (LIC_10112).
Step 7: 3-(Imidazol-4-yl)-2-oxopropyl phosphate <=> L-Histidinol phosphate. L-Histidinol phosphate + 2-Oxoglutarate <=> 3-(Imidazol-4-yl)-2-oxopropyl phosphate + L-Glutamate (R03243, EC 2.6.1.9). Catalysed by histidinol-phosphate aminotransferase: hisC (LIC_12508).
Step 8: L-Histidinol phosphate <=> L-Histidinol. Reaction R03013. No gene is listed for this step.
Step 9: L-Histidinol <=> L-Histidinal. L-Histidinol + NAD+ <=> L-Histidinal + NADH + H+ (R03012, EC 1.1.1.23). Catalysed by histidinol dehydrogenase: hisD (LIC_11453).
Step 10: L-Histidinal <=> L-Histidine. L-Histidinal + H2O + NAD+ <=> L-Histidine + NADH + H+ (R01163, EC 1.1.1.23). Catalysed by histidinol dehydrogenase: hisD.

KDO2-lipid A biosynthesis, Raetz pathway, LpxL-LpxM type (module M00060, partly present):
Step 1: UDP-N-acetyl-alpha-D-glucosamine <=> UDP-3-O-(3-hydroxytetradecanoyl)-N-acetylglucosamine. (3R)-3-Hydroxytetradecanoyl-[acyl-carrier protein] + UDP-N-acetyl-alpha-D-glucosamine <=> Acyl-carrier protein + UDP-3-O-(3-hydroxytetradecanoyl)-N-acetylglucosamine (R04567, EC 2.3.1.129). Catalysed by UDP-N-acetylglucosamine acyltransferase: lpxA (LIC_13154).
Step 2: UDP-3-O-(3-hydroxytetradecanoyl)-N-acetylglucosamine <=> UDP-3-O-(3-hydroxytetradecanoyl)-D-glucosamine. UDP-3-O-(3-hydroxytetradecanoyl)-N-acetylglucosamine + H2O <=> UDP-3-O-(3-hydroxytetradecanoyl)-D-glucosamine + Acetate (R04587, EC 3.5.1.108). Catalysed by UDP-3-O-[3-hydroxymyristoyl] N-acetylglucosamine deacetylase: lpxC (LIC_11633).
Step 3: UDP-3-O-(3-hydroxytetradecanoyl)-D-glucosamine <=> UDP-2,3-bis(3-hydroxytetradecanoyl)glucosamine. UDP-3-O-(3-hydroxytetradecanoyl)-D-glucosamine + (3R)-3-Hydroxytetradecanoyl-[acyl-carrier protein] <=> UDP-2,3-bis(3-hydroxytetradecanoyl)glucosamine + Acyl-carrier protein (R04550, EC 2.3.1.191). Catalysed by UDP-3-O-[3-hydroxymyristoyl] glucosamine N-acyltransferase: LIC_13046, lpxD (LIC_13469).
Step 4: UDP-2,3-bis(3-hydroxytetradecanoyl)glucosamine <=> Lipid X. UDP-2,3-bis(3-hydroxytetradecanoyl)glucosamine + H2O <=> UMP + Lipid X (R04549, EC 3.6.1.54). Catalysed by UDP-2,3-diacylglucosamine hydrolase: LIC_12578.
Step 5: UDP-2,3-bis(3-hydroxytetradecanoyl)glucosamine + Lipid X <=> Lipid A disaccharide. UDP-2,3-bis(3-hydroxytetradecanoyl)glucosamine + Lipid X <=> UDP + Lipid A disaccharide (R04606, EC 2.4.1.182). Catalysed by lipid-A-disaccharide synthase: lpxB (LIC_12579).
Step 6: Lipid A disaccharide <=> 2,3,2'3'-Tetrakis(3-hydroxytetradecanoyl)-D-glucosaminyl-1,6-beta-D-glucosamine 1,4'-bisphosphate. ATP + Lipid A disaccharide <=> ADP + 2,3,2'3'-Tetrakis(3-hydroxytetradecanoyl)-D-glucosaminyl-1,6-beta-D-glucosamine 1,4'-bisphosphate (R04657, EC 2.7.1.130). Catalysed by tetraacyldisaccharide 4'-kinase: lpxK (LIC_10531).
Step 7: 2,3,2'3'-Tetrakis(3-hydroxytetradecanoyl)-D-glucosaminyl-1,6-beta-D-glucosamine 1,4'-bisphosphate <=> 3-Deoxy-D-manno-octulosonyl-lipid IV(A). 2,3,2'3'-Tetrakis(3-hydroxytetradecanoyl)-D-glucosaminyl-1,6-beta-D-glucosamine 1,4'-bisphosphate + CMP-3-deoxy-D-manno-octulosonate <=> 3-Deoxy-D-manno-octulosonyl-lipid IV(A) + CMP (R04658, EC 2.4.99.12). Catalysed by 3-deoxy-D-manno-octulosonic-acid transferase: kdtA (LIC_12280).
Step 8: 3-Deoxy-D-manno-octulosonyl-lipid IV(A) <=> KDO2-lipid IVA. 3-Deoxy-D-manno-octulosonyl-lipid IV(A) + CMP-3-deoxy-D-manno-octulosonate <=> KDO2-lipid IVA + CMP (R05074, EC 2.4.99.13). Catalysed by 3-deoxy-D-manno-octulosonic-acid transferase: kdtA.
Step 9: KDO2-lipid IVA <=> Lauroyl-KDO2-lipid IV(A). Dodecanoyl-[acyl-carrier protein] + KDO2-lipid IVA <=> Lauroyl-KDO2-lipid IV(A) + Acyl-carrier protein (R05146, EC 2.3.1.241). Catalysed by Kdo2-lipid IVA lauroyltransferase/acyltransferase: htrB (LIC_13222).
Step 10: Lauroyl-KDO2-lipid IV(A) <=> KDO2-lipid A. Reaction R05075. No gene is listed for this step.

Heme biosynthesis, plants and bacteria, glutamate => heme (module M00121, partly present):
Step 1: L-Glutamate <=> L-Glutamyl-tRNA(Glu). tRNA(Glu) + L-Glutamate + ATP <=> L-Glutamyl-tRNA(Glu) + Diphosphate + AMP (R05578, EC 6.1.1.17). Catalysed by glutamyl-tRNA synthetase: gltX (LIC_13345).
Step 2: L-Glutamyl-tRNA(Glu) <=> (S)-4-Amino-5-oxopentanoate. L-Glutamyl-tRNA(Glu) + NADPH + H+ <=> (S)-4-Amino-5-oxopentanoate + tRNA(Glu) + NADP+ (R04109, EC 1.2.1.70). Catalysed by glutamyl-tRNA reductase: hemA (LIC_20008).
Step 3: (S)-4-Amino-5-oxopentanoate <=> 5-Aminolevulinate. 5-Aminolevulinate <=> (S)-4-Amino-5-oxopentanoate (R02272, EC 5.4.3.8). Catalysed by glutamate-1-semialdehyde 2,1-aminomutase: hemL (LIC_20011).
Step 4: 5-Aminolevulinate <=> Porphobilinogen. 2 5-Aminolevulinate <=> Porphobilinogen + 2 H2O (R00036, EC 4.2.1.24). Catalysed by porphobilinogen synthase: hemB (LIC_20010).
Step 5: Porphobilinogen <=> Hydroxymethylbilane. 4 Porphobilinogen + H2O <=> Hydroxymethylbilane + 4 Ammonia (R00084, EC 2.5.1.61). Catalysed by hydroxymethylbilane synthase: hemC (LIC_20009).
Step 6: Hydroxymethylbilane <=> Uroporphyrinogen III. Reaction R03165. No gene is listed for this step.
Step 7: Uroporphyrinogen III <=> Coproporphyrinogen III. Uroporphyrinogen III <=> Coproporphyrinogen III + 4 CO2 (R03197, EC 4.1.1.37). Catalysed by uroporphyrinogen decarboxylase: hemE (LIC_20014).
Step 8: Coproporphyrinogen III <=> Protoporphyrinogen IX. Coproporphyrinogen III + 2 S-Adenosyl-L-methionine <=> Protoporphyrinogen IX + 2 CO2 + 2 L-Methionine + 2 5'-Deoxyadenosine (R06895, EC 1.3.98.3). Catalysed by oxygen-independent coproporphyrinogen III oxidase: hemN (LIC_20015).
Step 9: Protoporphyrinogen IX <=> Protoporphyrin. Protoporphyrinogen IX + 3 Oxygen <=> Protoporphyrin + 3 Hydrogen peroxide (R03222, EC 1.3.3.4). Catalysed by protoporphyrinogen/coproporphyrinogen III oxidase: hemG (LIC_20017).
Step 10: Protoporphyrin <=> Heme. Protoporphyrin + Fe2+ <=> Heme + 2 H+ (R00310, EC 4.98.1.1). Catalysed by protoporphyrin/coproporphyrin ferrochelatase: hemH (LIC_20018).

Riboflavin biosynthesis, plants and bacteria, GTP => riboflavin/FMN/FAD (module M00125, partly present):
Step 1: GTP <=> 2,5-Diamino-6-(5-phospho-D-ribosylamino)pyrimidin-4(3H)-one. GTP + 4 H2O <=> Formate + 2,5-Diamino-6-(5-phospho-D-ribosylamino)pyrimidin-4(3H)-one + 2 Orthophosphate (R00425, EC 3.5.4.25). Catalysed by 3,4-dihydroxy 2-butanone 4-phosphate synthase / GTP cyclohydrolase II: ribA (LIC_12534).
Step 2: 2,5-Diamino-6-(5-phospho-D-ribosylamino)pyrimidin-4(3H)-one <=> 5-Amino-6-(5'-phosphoribosylamino)uracil. 2,5-Diamino-6-(5-phospho-D-ribosylamino)pyrimidin-4(3H)-one + H2O <=> 5-Amino-6-(5'-phosphoribosylamino)uracil + Ammonia (R03459, EC 3.5.4.26). Catalysed by diaminohydroxyphosphoribosylaminopyrimidine deaminase / 5-amino-6-(5-phosphoribosylamino)uracil reductase: ribD (LIC_12536).
Step 3: 5-Amino-6-(5'-phosphoribosylamino)uracil <=> 5-Amino-6-(5'-phospho-D-ribitylamino)uracil. 5-Amino-6-(5'-phospho-D-ribitylamino)uracil + NADP+ <=> 5-Amino-6-(5'-phosphoribosylamino)uracil + NADPH + H+ (R03458, EC 1.1.1.193). Catalysed by diaminohydroxyphosphoribosylaminopyrimidine deaminase / 5-amino-6-(5-phosphoribosylamino)uracil reductase: ribD.
Step 4: 5-Amino-6-(5'-phospho-D-ribitylamino)uracil <=> 5-Amino-6-(1-D-ribitylamino)uracil. Reaction R07280. No gene is listed for this step.
Step 5: New starting compound: D-Ribulose 5-phosphate <=> L-3,4-Dihydroxybutan-2-one 4-phosphate. D-Ribulose 5-phosphate <=> L-3,4-Dihydroxybutan-2-one 4-phosphate + Formate (R07281, EC 4.1.99.12). Catalysed by 3,4-dihydroxy 2-butanone 4-phosphate synthase / GTP cyclohydrolase II: ribA.
Step 6: 5-Amino-6-(1-D-ribitylamino)uracil + L-3,4-Dihydroxybutan-2-one 4-phosphate <=> 6,7-Dimethyl-8-(D-ribityl)lumazine. 5-Amino-6-(1-D-ribitylamino)uracil + L-3,4-Dihydroxybutan-2-one 4-phosphate <=> 6,7-Dimethyl-8-(D-ribityl)lumazine + 2 H2O + Orthophosphate (R04457, EC 2.5.1.78). Catalysed by 6,7-dimethyl-8-ribityllumazine synthase: risB (LIC_10403).
Step 7: 6,7-Dimethyl-8-(D-ribityl)lumazine <=> Riboflavin. 2 6,7-Dimethyl-8-(D-ribityl)lumazine <=> Riboflavin + 5-Amino-6-(1-D-ribitylamino)uracil (R00066, EC 2.5.1.9). Catalysed by riboflavin synthase: risA (LIC_12535).
Step 8: Riboflavin <=> FMN. ATP + Riboflavin <=> ADP + FMN (R00549, EC 2.7.1.26). Catalysed by riboflavin kinase / FMN adenylyltransferase: ribF (LIC_10728).
Step 9: FMN <=> FAD. ATP + FMN <=> Diphosphate + FAD (R00161, EC 2.7.7.2). Catalysed by riboflavin kinase / FMN adenylyltransferase: ribF.

Deoxyribonucleotide biosynthesis, ADP/GDP/CDP/UDP => dATP/dGTP/dCTP/dUTP (module M00053, partly present):
Step 1: ADP <=> dADP. dADP + Thioredoxin disulfide + H2O <=> Thioredoxin + ADP (R02017, EC 1.17.4.1). Catalysed by ribonucleoside-diphosphate reductase alpha chain: nrdA (LIC_11587).
Step 2: dADP <=> dATP. ATP + dADP <=> ADP + dATP (R01137, EC 2.7.4.6). Catalysed by nucleoside-diphosphate kinase: ndk.
Step 3: New starting compound: GDP <=> dGDP. dGDP + Thioredoxin disulfide + H2O <=> GDP + Thioredoxin (R02019, EC 1.17.4.1). Catalysed by ribonucleoside-diphosphate reductase alpha chain: nrdA.
Step 4: dGDP <=> dGTP. ATP + dGDP <=> ADP + dGTP (R01857, EC 2.7.4.6). Catalysed by nucleoside-diphosphate kinase: ndk.
Step 5: New starting compound: CDP <=> dCDP. dCDP + Thioredoxin disulfide + H2O <=> Thioredoxin + CDP (R02024, EC 1.17.4.1). Catalysed by ribonucleoside-diphosphate reductase alpha chain: nrdA.
Step 6: dCDP <=> dCTP. ATP + dCDP <=> ADP + dCTP (R02326, EC 2.7.4.6). Catalysed by nucleoside-diphosphate kinase: ndk.
Step 7: New starting compound: UDP <=> dUDP. dUDP + Thioredoxin disulfide + H2O <=> Thioredoxin + UDP (R02018, EC 1.17.4.1). Catalysed by ribonucleoside-diphosphate reductase alpha chain: nrdA.
Step 8: dUDP <=> dUTP. ATP + dUDP <=> ADP + dUTP (R02331, EC 2.7.4.6). Catalysed by nucleoside-diphosphate kinase: ndk.

Methionine salvage pathway (module M00034, partly present):
Step 1: L-Methionine <=> S-Adenosyl-L-methionine. Orthophosphate + Diphosphate + S-Adenosyl-L-methionine <=> ATP + L-Methionine + H2O (R00177, EC 2.5.1.6). Catalysed by S-adenosylmethionine synthetase: metK (LIC_11354).
Step 2: S-Adenosyl-L-methionine <=> S-Adenosylmethioninamine. S-Adenosyl-L-methionine + H+ <=> S-Adenosylmethioninamine + CO2 (R00178, EC 4.1.1.50). Catalysed by S-adenosylmethionine decarboxylase: speD (LIC_20239).
Step 3: S-Adenosylmethioninamine <=> 5'-Methylthioadenosine. S-Adenosylmethioninamine + Putrescine <=> 5'-Methylthioadenosine + Spermidine (R01920, EC 2.5.1.16). Catalysed by spermidine synthase: LIC_10437.
Step 4: 5'-Methylthioadenosine <=> 5-Methylthio-D-ribose. Reaction R01401. No gene is listed for this step.
Step 5: 5-Methylthio-D-ribose <=> S-Methyl-5-thio-D-ribose 1-phosphate. Reaction R04143. No gene is listed for this step.
  Alternative to steps 4-5: 5'-Methylthioadenosine <=> S-Methyl-5-thio-D-ribose 1-phosphate. 5'-Methylthioadenosine + Orthophosphate <=> Adenine + S-Methyl-5-thio-D-ribose 1-phosphate (R01402, EC 2.4.2.28). Catalysed by 5'-methylthioadenosine phosphorylase: mtaP (LIC_13399); purine-nucleoside/S-methyl-5'-thioadenosine phosphorylase / adenosine deaminase: LIC_11770.
Step 6: S-Methyl-5-thio-D-ribose 1-phosphate <=> S-Methyl-5-thio-D-ribulose 1-phosphate (R04420, EC 5.3.1.23). Catalysed by methylthioribose-1-phosphate isomerase: eif (LIC_11175).
Step 7: S-Methyl-5-thio-D-ribulose 1-phosphate <=> 2,3-Diketo-5-methylthiopentyl-1-phosphate. S-Methyl-5-thio-D-ribulose 1-phosphate <=> 2,3-Diketo-5-methylthiopentyl-1-phosphate + H2O (R07392, EC 4.2.1.109). Catalysed by methylthioribulose-1-phosphate dehydratase: LIC_20226.
Step 8: 2,3-Diketo-5-methylthiopentyl-1-phosphate <=> 2-Hydroxy-3-keto-5-methylthiopentenyl-1-phosphate. Reaction R07393. No gene is listed for this step.
Step 9: 2-Hydroxy-3-keto-5-methylthiopentenyl-1-phosphate <=> 1,2-Dihydroxy-5-(methylthio)pent-1-en-3-one. Reaction R07394. No gene is listed for this step.
  Alternative to steps 8-9: 2,3-Diketo-5-methylthiopentyl-1-phosphate <=> 1,2-Dihydroxy-5-(methylthio)pent-1-en-3-one. 2,3-Diketo-5-methylthiopentyl-1-phosphate + H2O <=> 1,2-Dihydroxy-5-(methylthio)pent-1-en-3-one + Orthophosphate (R07395, EC 3.1.3.77). Catalysed by enolase-phosphatase E1: LIC_12718.
Step 10: 1,2-Dihydroxy-5-(methylthio)pent-1-en-3-one <=> 4-Methylthio-2-oxobutanoic acid. 1,2-Dihydroxy-5-(methylthio)pent-1-en-3-one + Oxygen <=> 4-Methylthio-2-oxobutanoic acid + Formate (R07364, EC 1.13.11.54). Catalysed by 1,2-dihydroxy-3-keto-5-methylthiopentene dioxygenase: ard (LIC_20227).
Step 11: 4-Methylthio-2-oxobutanoic acid => L-Methionine. Reaction R07396 or R12507. No gene is listed for this step.

Pentose phosphate pathway (Pentose phosphate cycle) (module M00004, partly present):
Step 1: beta-D-Glucose 6-phosphate <=> D-Glucono-1,5-lactone 6-phosphate. Reaction R02736 or R10907. No gene is listed for this step.
Step 2: D-Glucono-1,5-lactone 6-phosphate <=> 6-Phospho-D-gluconate. D-Glucono-1,5-lactone 6-phosphate + H2O <=> 6-Phospho-D-gluconate (R02035, EC 3.1.1.31). Catalysed by 6-phosphogluconolactonase: nagB (LIC_12161).
Step 3: 6-Phospho-D-gluconate <=> D-Ribulose 5-phosphate. Reaction R01528 or R10221. No gene is listed for this step.
Step 4: D-Ribulose 5-phosphate <=> D-Xylulose 5-phosphate. Reaction R01529 (rpe), as in step 4 of module M00007.
Step 5: From the product of step 3: D-Ribulose 5-phosphate <=> D-Ribose 5-phosphate. Reaction R01056 (rpiB), as in step 5 of module M00007.
Step 6: D-Ribose 5-phosphate + D-Xylulose 5-phosphate <=> Sedoheptulose 7-phosphate + D-Glyceraldehyde 3-phosphate. Reaction R01641 (tktA, tkt, tktC, LIC_12195), as in step 3 of module M00007.
Step 7: Sedoheptulose 7-phosphate + D-Glyceraldehyde 3-phosphate <=> D-Erythrose 4-phosphate + D-Fructose 6-phosphate. Reaction R08575 (tal), as in step 2 of module M00007.
Step 8: D-Erythrose 4-phosphate + D-Xylulose 5-phosphate <=> D-Fructose 6-phosphate + D-Glyceraldehyde 3-phosphate. Reaction R01067 (tktA, tkt, tktC, LIC_12195), as in step 1 of module M00007.
Step 9: D-Fructose 6-phosphate <=> alpha-D-Glucose 6-phosphate. Reaction R13199 (pgi), as in step 2 of module M00001.
Step 10: alpha-D-Glucose 6-phosphate <=> beta-D-Glucose 6-phosphate (R02739, EC 5.3.1.9). Catalysed by glucose-6-phosphate isomerase: pgi.

Methionine biosynthesis, aspartate => homoserine => methionine (module M00017, partly present):
Step 1: L-Aspartate <=> 4-Phospho-L-aspartate. Reaction R00480 (lysC), as in step 1 of module M00527.
Step 2: 4-Phospho-L-aspartate <=> L-Aspartate 4-semialdehyde. Reaction R02291 (asd), as in step 2 of module M00527.
Step 3: L-Aspartate 4-semialdehyde <=> L-Homoserine. Reaction R01773 (hom), as in step 3 of module M00018. Alternatively: Reaction R01775 (hom), as in step 3 of module M00018.
Step 4: L-Homoserine <=> O-Succinyl-L-homoserine. Succinyl-CoA + L-Homoserine <=> CoA + O-Succinyl-L-homoserine (R01777, EC 2.3.1.46). Catalysed by homoserine O-acetyltransferase/O-succinyltransferase: metX (LIC_11853).
Step 5: O-Succinyl-L-homoserine <=> L-Cystathionine. O-Succinyl-L-homoserine + L-Cysteine <=> L-Cystathionine + Succinate (R03260, EC 2.5.1.48). Catalysed by cystathionine gamma-synthase: met-7 (LIC_10101).
Step 6: From the product of step 3: L-Homoserine <=> O-Phospho-L-homoserine. Reaction R01771 (thrB), as in step 4 of module M00018.
Step 7: O-Phospho-L-homoserine <=> L-Cystathionine. Reaction R13363. No gene is listed for this step.
Step 8: L-Cystathionine <=> L-Homocysteine. Reaction R01286. No gene is listed for this step.
Step 9: L-Homocysteine <=> L-Methionine. 5-Methyltetrahydrofolate + L-Homocysteine <=> Tetrahydrofolate + L-Methionine (R00946, EC 2.1.1.13). Catalysed by 5-methyltetrahydrofolate--homocysteine methyltransferase: metH (LIC_20085).

C5 isoprenoid biosynthesis, non-mevalonate pathway (module M00096, partly present):
Step 1: D-Glyceraldehyde 3-phosphate + Pyruvate <=> 1-Deoxy-D-xylulose 5-phosphate. Pyruvate + D-Glyceraldehyde 3-phosphate <=> 1-Deoxy-D-xylulose 5-phosphate + CO2 (R05636, EC 2.2.1.7). Catalysed by 1-deoxy-D-xylulose-5-phosphate synthase: dxs (LIC_10863).
Step 2: 1-Deoxy-D-xylulose 5-phosphate <=> 2-C-Methyl-D-erythritol 4-phosphate. 2-C-Methyl-D-erythritol 4-phosphate + NADP+ <=> 1-Deoxy-D-xylulose 5-phosphate + NADPH + H+ (R05688, EC 1.1.1.267). Catalysed by 1-deoxy-D-xylulose-5-phosphate reductoisomerase: dxr (LIC_10856).
Step 3: 2-C-Methyl-D-erythritol 4-phosphate <=> 4-(Cytidine 5'-diphospho)-2-C-methyl-D-erythritol. 2-C-Methyl-D-erythritol 4-phosphate + CTP <=> 4-(Cytidine 5'-diphospho)-2-C-methyl-D-erythritol + Diphosphate (R05633, EC 2.7.7.60). Catalysed by 2-C-methyl-D-erythritol 4-phosphate cytidylyltransferase: ispD (LIC_12617).
Step 4: 4-(Cytidine 5'-diphospho)-2-C-methyl-D-erythritol <=> 2-Phospho-4-(cytidine 5'-diphospho)-2-C-methyl-D-erythritol. 4-(Cytidine 5'-diphospho)-2-C-methyl-D-erythritol + ATP <=> 2-Phospho-4-(cytidine 5'-diphospho)-2-C-methyl-D-erythritol + ADP (R05634, EC 2.7.1.148). Catalysed by 4-diphosphocytidyl-2-C-methyl-D-erythritol kinase: ispE (LIC_10426).
Step 5: 2-Phospho-4-(cytidine 5'-diphospho)-2-C-methyl-D-erythritol <=> 2-C-Methyl-D-erythritol 2,4-cyclodiphosphate. 2-Phospho-4-(cytidine 5'-diphospho)-2-C-methyl-D-erythritol <=> 2-C-Methyl-D-erythritol 2,4-cyclodiphosphate + CMP (R05637, EC 4.6.1.12). Catalysed by 2-C-methyl-D-erythritol 2,4-cyclodiphosphate synthase: ispF (LIC_10610).
Step 6: 2-C-Methyl-D-erythritol 2,4-cyclodiphosphate <=> 1-Hydroxy-2-methyl-2-butenyl 4-diphosphate. 2-C-Methyl-D-erythritol 2,4-cyclodiphosphate + 2 Reduced ferredoxin <=> 1-Hydroxy-2-methyl-2-butenyl 4-diphosphate + H2O + 2 Oxidized ferredoxin (R08689, EC 1.17.7.1). Catalysed by (E)-4-hydroxy-3-methylbut-2-enyl-diphosphate synthase: gcpE (LIC_10955). Alternatively: 1-Hydroxy-2-methyl-2-butenyl 4-diphosphate + H2O + Oxidized flavodoxin <=> 2-C-Methyl-D-erythritol 2,4-cyclodiphosphate + Reduced flavodoxin (R10859, EC 1.17.7.3). Catalysed by (E)-4-hydroxy-3-methylbut-2-enyl-diphosphate synthase: gcpE.
Step 7: 1-Hydroxy-2-methyl-2-butenyl 4-diphosphate <=> Isopentenyl diphosphate. 1-Hydroxy-2-methyl-2-butenyl 4-diphosphate + 2 Reduced ferredoxin + 2 H+ <=> Isopentenyl diphosphate + 2 Oxidized ferredoxin + H2O (R05884, EC 1.17.7.4). Catalysed by 4-hydroxy-3-methylbut-2-en-1-yl diphosphate reductase: lytB (LIC_11529).
Step 8: Isopentenyl diphosphate <=> Dimethylallyl diphosphate. Reaction R01123. No gene is listed for this step.

Ethylmalonyl pathway (module M00373, partly present):
Step 1: Acetyl-CoA <=> Acetoacetyl-CoA. Reaction R00238 (LIC_10974, LIC_13301, erg10, LIC_13279), as in step 28 of module M00087.
Step 2: Acetoacetyl-CoA <=> (R)-3-Hydroxybutanoyl-CoA. Reaction R01977. No gene is listed for this step.
Step 3: (R)-3-Hydroxybutanoyl-CoA <=> Crotonoyl-CoA. (R)-3-Hydroxybutanoyl-CoA <=> Crotonoyl-CoA + H2O (R03027, EC 4.2.1.55). Catalysed by 3-hydroxybutyryl-CoA dehydratase: LIC_13280.
Step 4: Crotonoyl-CoA <=> (2S)-Ethylmalonyl-CoA. (2S)-Ethylmalonyl-CoA + NADP+ <=> Crotonoyl-CoA + CO2 + NADPH + H+ (R09291, EC 1.3.1.85). Catalysed by crotonyl-CoA carboxylase/reductase: LIC_10253.
Step 5: (2S)-Ethylmalonyl-CoA <=> (2R)-Ethylmalonyl-CoA. Reaction R09979. No gene is listed for this step.
Step 6: (2R)-Ethylmalonyl-CoA <=> (2S)-Methylsuccinyl-CoA (R09292, EC 5.4.99.63). Catalysed by ethylmalonyl-CoA mutase: mcm2 (LIC_20058).
Step 7: (2S)-Methylsuccinyl-CoA <=> 2-Methylfumaryl-CoA. (2S)-Methylsuccinyl-CoA + Electron-transferring flavoprotein <=> 2-Methylfumaryl-CoA + Reduced electron-transferring flavoprotein (R09293, EC 1.3.8.12). Catalysed by (2S)-methylsuccinyl-CoA dehydrogenase: LIC_13009.
Step 8: 2-Methylfumaryl-CoA <=> L-erythro-3-Methylmalyl-CoA. L-erythro-3-Methylmalyl-CoA <=> 2-Methylfumaryl-CoA + H2O (R05076, EC 4.2.1.148). Catalysed by 2-methylfumaryl-CoA hydratase: maoC (LIC_11359).
Step 9: L-erythro-3-Methylmalyl-CoA <=> Propanoyl-CoA + Glyoxylate. Reaction R00934. No gene is listed for this step.
Step 10: Glyoxylate <=> L-Malyl-CoA. Reaction R00473. No gene is listed for this step.
Step 11: L-Malyl-CoA <=> (S)-Malate. Reaction R10612. No gene is listed for this step.
Step 12: From the product of step 9: Propanoyl-CoA <=> (S)-Methylmalonyl-CoA. Reaction R01859. No gene is listed for this step.
Step 13: (S)-Methylmalonyl-CoA <=> (R)-Methylmalonyl-CoA. Reaction R02765. No gene is listed for this step.
Step 14: (R)-Methylmalonyl-CoA <=> Succinyl-CoA (R00833, EC 5.4.99.2). Catalysed by methylmalonyl-CoA mutase: LIC_20208, mcmA (LIC_20209).

Heme biosynthesis, bacteria, glutamyl-tRNA => coproporphyrin III => heme (module M00926, partly present):
Step 1: L-Glutamyl-tRNA(Glu) <=> (S)-4-Amino-5-oxopentanoate. Reaction R04109 (hemA), as in step 2 of module M00121.
Step 2: (S)-4-Amino-5-oxopentanoate <=> 5-Aminolevulinate. Reaction R02272 (hemL), as in step 3 of module M00121.
Step 3: 5-Aminolevulinate <=> Porphobilinogen. Reaction R00036 (hemB), as in step 4 of module M00121.
Step 4: Porphobilinogen <=> Hydroxymethylbilane. Reaction R00084 (hemC), as in step 5 of module M00121.
Step 5: Hydroxymethylbilane <=> Uroporphyrinogen III. Reaction R03165. No gene is listed for this step.
Step 6: Uroporphyrinogen III <=> Coproporphyrinogen III. Reaction R03197 (hemE), as in step 7 of module M00121.
Step 7: Coproporphyrinogen III <=> Coproporphyrin III. Coproporphyrinogen III + 3 Oxygen <=> Coproporphyrin III + 3 Hydrogen peroxide (R04178, EC 1.3.3.15). Catalysed by protoporphyrinogen/coproporphyrinogen III oxidase: hemG.
Step 8: Coproporphyrin III <=> Fe-coproporphyrin III. Fe-coproporphyrin III + 2 H+ <=> Coproporphyrin III + Fe2+ (R11329, EC 4.99.1.9). Catalysed by protoporphyrin/coproporphyrin ferrochelatase: hemH.
Step 9: Fe-coproporphyrin III <=> Heme. Reaction R11522. No gene is listed for this step.

Cobalamin biosynthesis, aerobic, uroporphyrinogen III => precorrin 2 => cobyrinate a,c-diamide (module M00925, partly present):
Step 1: Uroporphyrinogen III <=> Precorrin 2. Reaction R03194 (cobA), as in step 1 of module M00924.
Step 2: Precorrin 2 <=> Precorrin 3A. S-Adenosyl-L-methionine + Precorrin 2 <=> S-Adenosyl-L-homocysteine + Precorrin 3A + H+ (R03948, EC 2.1.1.130). Catalysed by precorrin-2/cobalt-factor-2 C20-methyltransferase: cobI.
Step 3: Precorrin 3A <=> Precorrin 3B. Reaction R05217. No gene is listed for this step.
Step 4: Precorrin 3B <=> Precorrin 4. S-Adenosyl-L-methionine + Precorrin 3B <=> S-Adenosyl-L-homocysteine + Precorrin 4 (R05180, EC 2.1.1.131). Catalysed by precorrin-3B C17-methyltransferase / cobalt-factor III methyltransferase: cobJ.
Step 5: Precorrin 4 <=> Precorrin 5. S-Adenosyl-L-methionine + Precorrin 4 <=> S-Adenosyl-L-homocysteine + Precorrin 5 (R05181, EC 2.1.1.133). Catalysed by precorrin-4/cobalt-precorrin-4 C11-methyltransferase: cobM.
Step 6: Precorrin 5 <=> Precorrin 6X. Reaction R05219. No gene is listed for this step.
Step 7: Precorrin 6X <=> Precorrin 6Y. Reaction R05150. No gene is listed for this step.
Step 8: Precorrin 6Y <=> Precorrin 8X. 2 S-Adenosyl-L-methionine + Precorrin 6Y <=> 2 S-Adenosyl-L-homocysteine + Precorrin 8X + CO2 (R05149, EC 2.1.1.132). Catalysed by precorrin-6B C5,15-methyltransferase / cobalt-precorrin-6B C5,C15-methyltransferase: cobL.
Step 9: Precorrin 8X <=> Hydrogenobyrinate (R05177, EC 5.4.99.61). Catalysed by precorrin-8X/cobalt-precorrin-8 methylmutase: cobH.
Step 10: Hydrogenobyrinate <=> Hydrogenobyrinate a,c diamide. Hydrogenobyrinate + 2 L-Glutamine + 2 ATP + 2 H2O <=> Hydrogenobyrinate a,c diamide + 2 Orthophosphate + 2 L-Glutamate + 2 ADP (R05224, EC 6.3.5.9). Catalysed by cobyrinic acid a,c-diamide synthase: cobB.
Step 11: Hydrogenobyrinate a,c diamide <=> Cob(II)yrinate a,c diamide. Reaction R05227. No gene is listed for this step.

Shikimate pathway, phosphoenolpyruvate + erythrose-4P => chorismate (module M00022, partly present):
Step 1: Phosphoenolpyruvate + D-Erythrose 4-phosphate <=> 2-Dehydro-3-deoxy-D-arabino-heptonate 7-phosphate. Phosphoenolpyruvate + D-Erythrose 4-phosphate + H2O <=> 2-Dehydro-3-deoxy-D-arabino-heptonate 7-phosphate + Orthophosphate (R01826, EC 2.5.1.54). Catalysed by 3-deoxy-7-phosphoheptulonate synthase: aroA(G) (LIC_13162).
Step 2: 2-Dehydro-3-deoxy-D-arabino-heptonate 7-phosphate <=> 3-Dehydroquinate. 2-Dehydro-3-deoxy-D-arabino-heptonate 7-phosphate <=> 3-Dehydroquinate + Orthophosphate (R03083, EC 4.2.3.4). Catalysed by 3-dehydroquinate synthase: aroB (LIC_20068).
Step 3: 3-Dehydroquinate <=> 3-Dehydroshikimate. 3-Dehydroquinate <=> 3-Dehydroshikimate + H2O (R03084, EC 4.2.1.10). Catalysed by 3-dehydroquinate dehydratase I: aroD (LIC_10039).
Step 4: 3-Dehydroshikimate <=> Shikimate. Reaction R02413. No gene is listed for this step.
Step 5: Shikimate <=> Shikimate 3-phosphate. ATP + Shikimate <=> ADP + Shikimate 3-phosphate (R02412, EC 2.7.1.71). Catalysed by shikimate kinase: aroK (LIC_20099).
Step 6: Shikimate 3-phosphate <=> 5-O-(1-Carboxyvinyl)-3-phosphoshikimate. Phosphoenolpyruvate + Shikimate 3-phosphate <=> Orthophosphate + 5-O-(1-Carboxyvinyl)-3-phosphoshikimate (R03460, EC 2.5.1.19). Catalysed by 3-phosphoshikimate 1-carboxyvinyltransferase: aroA (LIC_12449).
Step 7: 5-O-(1-Carboxyvinyl)-3-phosphoshikimate <=> Chorismate. 5-O-(1-Carboxyvinyl)-3-phosphoshikimate <=> Chorismate + Orthophosphate (R01714, EC 4.2.3.5). Catalysed by chorismate synthase: aroC (LIC_10140).

Leucine degradation, leucine => acetoacetate + acetyl-CoA (module M00036, partly present):
Step 1: L-Leucine <=> 4-Methyl-2-oxopentanoate. L-Leucine + 2-Oxoglutarate <=> 4-Methyl-2-oxopentanoate + L-Glutamate (R01090, EC 2.6.1.42). Catalysed by branched-chain amino acid aminotransferase: ilvE.
Step 2: 4-Methyl-2-oxopentanoate + Enzyme N6-(lipoyl)lysine => [Dihydrolipoyllysine-residue (2-methylpropanoyl)transferase] S-(3-methylbutanoyl)dihydrolipoyllysine. Reaction R07601 then R07602. No gene is listed for this step.
Step 3: [Dihydrolipoyllysine-residue (2-methylpropanoyl)transferase] S-(3-methylbutanoyl)dihydrolipoyllysine <=> 3-Methylbutanoyl-CoA + Enzyme N6-(dihydrolipoyl)lysine. Reaction R04097. No gene is listed for this step.
Step 4: Enzyme N6-(dihydrolipoyl)lysine <=> Enzyme N6-(lipoyl)lysine. Reaction R07618 (LIC_11159, lpdA), as in step 6 of module M00009.
Step 5: From the product of step 3: 3-Methylbutanoyl-CoA <=> 3-Methylcrotonyl-CoA. 3-Methylbutanoyl-CoA + FAD <=> 3-Methylcrotonyl-CoA + FADH2 (R04095, EC 1.3.8.4, 1.3.8.7). Catalysed by acyl-CoA dehydrogenase: LIC_10583, LIC_10801, LIC_11976, acd3; isovaleryl-CoA dehydrogenase: ivd (LIC_10363).
Step 6: 3-Methylcrotonyl-CoA <=> 3-Methylglutaconyl-CoA. ATP + 3-Methylcrotonyl-CoA + HCO3- <=> ADP + Orthophosphate + 3-Methylglutaconyl-CoA (R04138, EC 6.4.1.4). Catalysed by 3-methylcrotonyl-CoA carboxylase alpha subunit: accC (LIC_11277).
Step 7: 3-Methylglutaconyl-CoA <=> (S)-3-Hydroxy-3-methylglutaryl-CoA. Reaction R02085. No gene is listed for this step.
Step 8: (S)-3-Hydroxy-3-methylglutaryl-CoA <=> Acetoacetate. (S)-3-Hydroxy-3-methylglutaryl-CoA <=> Acetyl-CoA + Acetoacetate (R01360, EC 4.1.3.4). Catalysed by hydroxymethylglutaryl-CoA lyase: LIC_12782.

Pyridoxal phosphate biosynthesis, erythrose-4P => pyridoxal-P (module M00124, partly present):
Step 1: D-Erythrose 4-phosphate <=> 4-Phospho-D-erythronate. Reaction R01825. No gene is listed for this step.
Step 2: 4-Phospho-D-erythronate <=> 2-Oxo-3-hydroxy-4-phosphobutanoate. Reaction R04210. No gene is listed for this step.
Step 3: 2-Oxo-3-hydroxy-4-phosphobutanoate <=> O-Phospho-4-hydroxy-L-threonine. O-Phospho-4-hydroxy-L-threonine + 2-Oxoglutarate <=> 2-Oxo-3-hydroxy-4-phosphobutanoate + L-Glutamate (R05085, EC 2.6.1.52). Catalysed by phosphoserine aminotransferase: serC.
Step 4: O-Phospho-4-hydroxy-L-threonine <=> 2-Amino-3-oxo-4-phosphonooxybutyrate. O-Phospho-4-hydroxy-L-threonine + NAD+ <=> 2-Amino-3-oxo-4-phosphonooxybutyrate + NADH + H+ (R05681, EC 1.1.1.262). Catalysed by 4-hydroxythreonine-4-phosphate dehydrogenase: pdxA (LIC_12820).
Step 5: 2-Amino-3-oxo-4-phosphonooxybutyrate <=> 3-Amino-2-oxopropyl phosphate. 2-Amino-3-oxo-4-phosphonooxybutyrate <=> 3-Amino-2-oxopropyl phosphate + CO2 (R07406, EC 1.1.1.262). Catalysed by 4-hydroxythreonine-4-phosphate dehydrogenase: pdxA.
